Alanine and aspartate metabolism in Escherichia coli MS 182 1
Subsystem of AGORA2 Escherichia coli MS 182 1, a genome-scale metabolic model of Escherichia coli MS 182 1, version 2.01. It holds 12 reactions and 17 genes.

reaction | equation | compartment | EC | gene rule | PMID
Alanine Racemase | L-alanine <-> D-alanine | cytosol | 5.1.1.1 | 749545.3.124.peg or 749545.3.2352.peg | -
D-alanine--D-alanine ligase (EC 6.3.2.4) | 2 D-alanine + ATP -> ADP + D-Alanyl-D-alanine + proton + hydrogenphosphate | cytosol | 6.3.2.4 | - | -
D-Amino acid dehydrogenase | D-alanine + Flavin adenine dinucleotide oxidized + Water -> Flavin adenine dinucleotide reduced + Ammonium + Pyruvate | cytosol | 1.4.99.1 | HMPREF9548_RS22755 or WP_001266908.1 | -
N-Acetyl-L-Aspartate Amidohydrolase | N-acetyl-L-aspartate(2-) + Water -> Acetate + L-aspartate | cytosol | 3.5.1.15 | HMPREF9548_RS10610 | -
Argininosuccinate Synthase | L-aspartate + ATP + L-citrulline -> AMP + N(omega)-(L-Arginino)succinate + proton + Diphosphate | cytosol | 6.3.4.5 | 749545.3.3907_23.peg | -
Argininosuccinate Lyase | N(omega)-(L-Arginino)succinate <-> L-arginine + Fumarate | cytosol | 4.3.2.1 | 749545.3.4013_26.peg or 749545.3.852_25.peg | -
Asparagine Synthase (Glutamine-Hydrolysing) | L-aspartate + ATP + L-glutamine + Water -> AMP + L-asparagine + L-glutamate + proton + Diphosphate | cytosol | 6.3.5.4 | 749545.3.4963_11.peg | -
L Aspartate ammonia ligase ADP forming | L-aspartate + ATP + Ammonium <-> ADP + L-asparagine + proton + hydrogenphosphate | cytosol | - | HMPREF9548_RS15345 | -
L-Asparagine Amidohydrolase / Cyanoamino Acid Metabolism / Nitrogen Metabolism Ec:3.5.1.1 Ec:3.5.1.38 | L-asparagine + Water -> L-aspartate + Ammonium | cytosol | 3.5.1.38 | 749545.3.2701_16.peg or 749545.3.3022_15.peg | -
asparagine synthetase | L-aspartate + ATP + Ammonium -> AMP + L-asparagine + proton + Diphosphate | cytosol | 6.3.1.1 | 749545.3.3485.peg | -
L-aspartase | L-aspartate -> Fumarate + Ammonium | cytosol | 4.3.1.1 | HMPREF9548_RS12235 or WP_000069437.1 | -
Aspartate Transaminase | 2-Oxoglutarate + L-aspartate <-> L-glutamate + Oxaloacetate | cytosol | 2.6.1.1 | 749545.3.3226.peg or 749545.3.4225.peg | -

Genes: 749545.3.124.peg, 749545.3.2352.peg, 749545.3.4013_26.peg, 749545.3.852_25.peg, 749545.3.3907_23.peg, 749545.3.4963_11.peg, 749545.3.3485.peg, HMPREF9548_RS15345, HMPREF9548_RS12235, WP_000069437.1, 749545.3.3226.peg, 749545.3.4225.peg, HMPREF9548_RS22755, WP_001266908.1, HMPREF9548_RS10610, 749545.3.2701_16.peg, 749545.3.3022_15.peg